Gut microbiome atlas model msp_1981: Pentose phosphate pathway
Organism: Prevotella sp. UBA7263 & UBA7283 & RUG423 & RUG136 & RUG144 (metagenomic species pangenome msp_1981)
14 reactions.
The model file names no subsystems; reactions are grouped by the subsystem or pathway that their identifiers have in BiGG, VMH, KEGG or MetaCyc, so a group may be only a fragment of its pathway.

- ATP + D-Ribose => ADP + ribose-5-phosphate in the cytosol. ATP:D-ribose 5-phosphotransferase (EC 2.7.1.15), no gene assigned.
- ATP + ribose-5-phosphate => AMP + PRPP in the cytosol. ATP:D-ribose-5-phosphate pyrophosphotransferase (EC 2.7.6.1), no gene assigned.
- ribose-5-phosphate <=> D-Ribulose5-phosphate in the cytosol. D-Ribose-5-phosphate ketol-isomerase (EC 5.3.1.6), no gene assigned.
- D-Ribulose5-phosphate <=> D-Xylulose5-phosphate in the cytosol. D-Ribulose-5-phosphate 3-epimerase (EC 5.1.3.1), no gene assigned.
- Ribose 1-phosphate <=> ribose-5-phosphate in the cytosol. D-Ribose 1,5-phosphomutase (EC 5.4.2.2, 5.4.2.7), no gene assigned.
- ATP + 2-keto-3-deoxygluconate => ADP + 2-Keto-3-deoxy-6-phosphogluconate in the cytosol. ATP:2-dehydro-3-deoxy-D-gluconate 6-phosphotransferase (EC 2.7.1.45), no gene assigned.
- 2-Keto-3-deoxy-6-phosphogluconate <=> Pyruvate + Glyceraldehyde3-phosphate in the cytosol. 2-dehydro-3-deoxy-D-gluconate-6-phosphate (EC 4.1.2.14), no gene assigned.
- deoxyribose-5-phosphate <=> Acetaldehyde + Glyceraldehyde3-phosphate in the cytosol. 2-Deoxy-D-ribose-5-phosphate acetaldehyde-lyase (EC 4.1.2.4), no gene assigned.
- Glyceraldehyde3-phosphate + Sedoheptulose7-phosphate => ribose-5-phosphate + D-Xylulose5-phosphate in the cytosol. Sedoheptulose-7-phosphate:D-glyceraldehyde-3-phosphate (EC 2.2.1.1), no gene assigned.
- ATP + GLCN => ADP + 6-Phospho-D-gluconate in the cytosol. ATP:D-Gluconate 6-phosphotransferase (EC 2.7.1.12), no gene assigned.
- H2O + 6-phospho-D-glucono-1-5-lactone => H+ + 6-Phospho-D-gluconate in the cytosol. 6-Phospho-D-glucono-1,5-lactone lactonohydrolase (EC 3.1.1.31), no gene assigned.
- deoxyribose-1-phosphate <=> deoxyribose-5-phosphate in the cytosol. 2-Deoxy-D-ribose 1-phosphate 1,5-phosphomutase (EC 5.4.2.7), no gene assigned.
- ADP + deoxyribose-5-phosphate <=> ATP + Thyminose in the cytosol. Deoxyribokinase (EC 2.7.1.15), no gene assigned.
- ATP + Glycerate => ADP + 2-Phospho-D-glycerate in the cytosol. glycerate kinase (EC 2.7.1.31), no gene assigned.